One subsystem of myb71 (jotech/gapseq), a genome-scale metabolic model of an organism or community that the file does not name: 8 reactions and 3 genes.

1. adenosylcobyric acid:(R)-1-aminopropan-2-yl phosphate ligase, EC 6.3.1.10
   ATP + Adenosylcobyric acid + (R)-1-Aminopropan-2-yl phosphate => Phosphate + H+ + ADP + Adenosyl cobinamide phosphate  (cytosol)
   Genes: MYb71_1_1626

2. Adenosyl cobinamide phosphate guanyltransferase, EC 2.7.7.62
   GTP + Adenosyl cobinamide phosphate <=> PPi + Adenosylcobinamide-GDP  (cytosol)
   Genes: MYb71_1_1642

3. ATP:cobinamide Cobeta-adenosyltransferase, EC 2.5.1.17
   ATP + Cobinamide <=> Triphosphate + Adenosyl cobinamide  (cytosol)
   Genes: MYb71_1_1639

4. ATP:cob(I)yrinic acid-a,c-diamide Cobeta-adenosyltransferase, EC 2.5.1.17
   ATP + Cob(I)yrinate diamide <=> Triphosphate + Adenosyl cobyrinate diamide  (cytosol)
   Genes: MYb71_1_1639

5. ATP:cob(I)alamin Co-beta-adenosyltransferase, EC 2.5.1.17
   ATP + Cbl <=> Triphosphate + Calomide  (cytosol)
   Genes: MYb71_1_1639

6. adenosylcobyric acid:(R)-1-aminopropan-2-ol ligase (ADP-forming), EC 6.3.1.10
   ATP + Adenosylcobyric acid + 1-Aminopropan-2-ol => Phosphate + H+ + ADP + Adenosyl cobinamide  (cytosol)
   Genes: MYb71_1_1626

7. cob(I)alamin adenosyltransferase, EC 2.5.1.17
   H2O + ATP + Cbl => PPi + Phosphate + H+ + Calomide  (cytosol)
   Genes: MYb71_1_1639

8. cob(II)yrinic acid-a,c-diamide:FMN oxidoreductase, EC 2.5.1.17
   2 Cob(II)yrinate diamide + FMNH2 <=> 3 H+ + FMN + 2 Cob(I)yrinate diamide  (cytosol)
   Genes: MYb71_1_1639

Subsystem: adenosylcobinamideGDP salvage from cobinamide II